Mismatch repair - Brevibacterium sp. JSBI002
KEGG pathway brej03430
Organism: Brevibacterium sp. JSBI002 (Prokaryotes > Bacteria > Actinomycetota > Brevibacterium)
Derived from the reference map by orthology, which does not show that the pathway is active here.
Only part of this genome's gene assignments is listed here.
Class: Genetic Information Processing > Replication and repair

Genes
- ligA (LJ362_11730): DNA ligase (NAD+) [K01972; EC 6.5.1.2]
- dnaE (LJ362_09915): DNA polymerase III subunit alpha [K02337; EC 2.7.7.7]
- dnaN (LJ362_00010): DNA polymerase III subunit beta [K02338; EC 2.7.7.7]
- holA (LJ362_09380): DNA polymerase III subunit delta [K02340; EC 2.7.7.7]
- xseA (LJ362_06230): exodeoxyribonuclease VII large subunit [K03601; EC 3.1.11.6]
- LJ362_05210: UvrD-helicase domain-containing protein [K03657; EC 5.6.2.4]
